One subsystem of SRR9222247.asm1 (Gibbons-Lab/2021_microbiome_course_data), a genome-scale metabolic model of an organism or community that the file does not name: 3 reactions and 2 genes.
The model file names no subsystems; reactions are grouped by the subsystem or pathway that their identifiers have in BiGG, VMH, KEGG or MetaCyc, so a group may be only a fragment of its pathway.

- L-Arogenate → CO2 + H2O + L-Phenylalanine in the cytosol. L-Arogenate hydro-lyase (EC 4.2.1.51, 4.2.1.91), encoded by k79_64_80.
- Nicotinamide adenine dinucleotide phosphate + Quinate ⇌ 3-Dehydroquinate + H+ + Nicotinamide adenine dinucleotide phosphate - reduced in the cytosol. Quinate dehydrogenase  NADP, encoded by k79_106_11.
- Chorismate + Ammonium → Anthranilate + H2O + H+ + Pyruvate in the cytosol. Anthranilate synthase 2 (EC 4.1.3.27), no gene assigned.

Subsystem: Phenylalanine, tyrosine and tryptophan biosynthesis